One subsystem of 205920.11 (emmamglass/PATHGENN), a genome-scale metabolic model of Ehrlichia chaffeensis str. Arkansas: 5 reactions and 5 genes.
The model file names no subsystems; reactions are grouped by the subsystem or pathway that their identifiers have in BiGG, VMH, KEGG or MetaCyc, so a group may be only a fragment of its pathway.
Identifiers like tmr:Tmar_0918 are KEGG genes, often of other species, which seem to stand in for this genome's matching genes.

- 10-Formyltetrahydrofolate + L-Methionyl-tRNA ⇌ Tetrahydrofolate + N-Formylmethionyl-tRNA + H+ in the cytosol. 10-Formyltetrahydrofolate:L-methionyl-tRNA N-formyltransferase (EC 2.1.2.9), encoded by tmr:Tmar_0918 or ech:ECH_0897.
- N-Formyl-GAR + 2 H+ + Tetrahydrofolate ⇌ GAR + H2O + 5-10-Methenyltetrahydrofolate in the cytosol. N2-Formyl-N1-(5-phospho-D-ribosyl)glycinamide formyltransferase (EC 2.1.2.2), encoded by echj:ECHJAX_0744.
- H+ + 10-Formyltetrahydrofolate ⇌ H2O + 5-10-Methenyltetrahydrofolate in the cytosol. Methenyltetrahydrofolate Cyclohydrolase (EC 3.5.4.9), encoded by ech:ECH_0324.
- NADPH + 5-10-Methenyltetrahydrofolate ⇌ NADP + 5-10-Methylenetetrahydrofolate in the cytosol. Methylenetetrahydrofolate Dehydrogenase (Nadp+) (EC 1.5.1.5), encoded by ech:ECH_0324.
- 5-Formyltetrahydrofolate + ATP → 5-10-Methenyltetrahydrofolate + ADP + Phosphate in the cytosol. 5-Formyltetrahydrofolate Cyclo-Ligase (EC 6.3.3.2), encoded by ech:ECH_0541.

Subsystem: One carbon pool by folate